00500 - Starch and sucrose metabolism in an organism or community that the file does not name
Subsystem of p-thermo_repair (HaijiaoShi/BIM), a genome-scale metabolic model of an organism or community that the file does not name. It holds 24 reactions and 57 genes.

reaction | equation | compartment | EC | gene rule | PMID
UTP:alpha-D-glucose-1-phosphate uridylyltransferase | D-Glucose + UTP → H+ + Pyrophosphate + UDP-glucose | cytosol | 2.7.7.9, 2.7.7.64 | RTMO02542 or RTMO02543 or RTMO00242 or RTMO02540 or RTMO02020 | -
alpha,alpha-Trehalose-6-phosphate phosphoglucohydrolase | H2O + Trehalose 6-phosphate → Glucose 6-phosphate + D-Glucose | cytosol | 3.2.1.93, 3.2.1.122 | RTMO02508 or RTMO00507 | -
D-glucose-6-phosphate aldose-ketose-isomerase | D-Fructose 6-phosphate ⇌ Glucose 6-phosphate | cytosol | 5.3.1.9 | RTMO03139 or RTMO02767 | -
6-phospho-beta-D-glucosyl-(1->4)-D-glucose 6-phosphoglucohydrolase | 6-Phospho-beta-D-glucosyl-(1,4)-D-glucose + H2O ⇌ Glucose 6-phosphate + D-Glucose | cytosol | 3.2.1.86 | RTMO03636 or RTMO02650 | -
alpha-D-glucose 1,6-phosphomutase | D-Glucose ⇌ Glucose 6-phosphate | cytosol | 5.4.2.2, 5.4.2.8, 5.4.2.5 | RTMO05282 or RTMO02036 | -
ATP:alpha-D-glucose-1-phosphate adenylyltransferase | ATP + D-Glucose → ADP-glucose + Pyrophosphate | cytosol | 2.7.7.27 | RTMO03215 or RTMO03214 | -
Starch synthase (ADPGlc) | 2 ADP-glucose + H2O → 2 ADP + 2 H+ + Starch | cytosol | 2.4.1.21 | RTMO06163 | -
1,4-alpha-D-Glucan glucanohydrolase | Starch → Dextrin | cytosol | 3.2.1.1 | RTMO02765 | -
Dextrin 6-alpha-D-glucanohydrolase | Dextrin + H2O → 2 D-Glucose | cytosol | 3.2.1.3, 3.2.1.10 | RTMO00934 or RTMO05280 | -
Isomaltose 6-alpha-D-glucanohydrolase | H2O + Isomaltose → 2 D-Glucose | cytosol | 3.2.1.10 | RTMO05280 or RTMO00934 | -
1,4-alpha-D-Glucan:1,4-alpha-D-glucan 6-alpha-D-(1,4-alpha-D-glucano)-transferase | Amylose + H2O → 2 Starch | cytosol | 2.4.1.18 | RTMO03213 | -
Deamino-NAD+ nucleotidohydrolase | Deamino-NAD+ + H2O → AMP + H+ + Nicotinate ribonucleotide | cytosol | 3.6.1.9, 3.6.1.22 | RTMO03749 | -
Sucrose 6-phosphate fructohydrolase | H2O + H+ + Sucrose 6-phosphate → D-Fructose + Glucose 6-phosphate | cytosol | 3.2.1.26 | RTMO02808 | -
ATP:D-fructose 6-phosphotransferase | ATP + D-Fructose → ADP + D-Fructose 6-phosphate | cytosol | 2.7.1.1, 2.7.1.4 | RTMO02454 | -
Raffinose fructohydrolase | D-Fructose + melibiose → Raffinose + H2O | cytosol | 3.2.1.26 | RTMO02808 | -
protein-N(pi)-phosphohistidine:maltose 6-phosphotransferase | Maltose + Protein N(pi)-phospho-L-histidine → Maltose + Prolyl-Histidine | cytosol | 2.7.1.69 | RTMO01418 or RTMO01653 or RTMO00973 or RTMO01633 or RTMO02654 or RTMO02850 or RTMO03199 or RTMO01763 or RTMO02849 or RTMO01651 or RTMO02649 or RTMO01416 or RTMO01785 or RTMO02653 or RTMO00511 or RTMO00292 or RTMO01652 or RTMO00881 or RTMO03198 or RTMO01492 or RTMO00506 or RTMO02812 or RTMO01417 or RTMO02809 or RTMO01493 or RTMO01761 or RTMO01762 or RTMO01415 or RTMO03200 or RTMO01045 | -
Maltose-6-phosphate 6-phosphoglucohydrolase | H2O + Maltose → Glucose 6-phosphate + D-Glucose | cytosol | 3.2.1.122 | RTMO00507 | -
Arbutin 6-phosphate glucohydrolase | Arbutin 6-phosphate + H2O + H+ → Glucose 6-phosphate + p-Benzenediol | cytosol | 3.2.1.86 | RTMO03636 or RTMO02650 | -
Salicin 6-phosphate glucohydrolase | H2O + Salicin 6-phosphate → Salicyl + Glucose 6-phosphate | cytosol | 3.2.1.86 | RTMO03636 or RTMO02650 | -
1,4-beta-D-Glucan glucohydrolase | cellulose + 2 C00001 → 2 C00029 | extracellular space | 3.2.1.21 | RTMO01764 | -
sucrose glucohydrolase | H2O + Sucrose → D-Fructose + D-Glucose | cytosol | 3.2.1.20, 3.2.1.10, 3.2.1.48 | RTMO04728 | -
cellobiose glucohydrolase | Cellobiose + H2O → 2 D-Glucose | cytosol | 3.2.1.21 | RTMO01764 | -
Stachyose fructohydrolase | H2O + Stachyose → D-Fructose + manninotriose | cytosol | 3.2.1.26 | RTMO02808 | -
1,4-(1,3 | cellulose + C00001 → Cellobiose | extracellular space | 3.2.1.4, 3.2.1.91 | RTMO05004 or RTMO05028 | -